AGORA2 Staphylococcus aureus HI049B: Fatty acid oxidation
Organism: Staphylococcus aureus HI049B
9 reactions and 8 genes.

1. acetyl-CoA C-acyltransferase (butanoyl-CoA) (r) (ACACT2r), EC 2.3.1.16
   Acetyl-CoA + Butanoyl-CoA <=> 3-Oxohexanoyl-CoA + CoA  (cytosol)
   Genes: (SUW_RS16335 or SUW_RS16965 or SUW_RS04505) or (SUW_RS04505 or SUW_RS16965)

2. acetyl-CoA C-acyltransferase (hexanoyl-CoA) (r) (ACACT3r), EC 2.3.1.16
   Acetyl-CoA + Hexanoyl-CoA (n-C6:0CoA) <=> 3-Oxooctanoyl-CoA + CoA  (cytosol)
   Genes: SUW_RS16965 or SUW_RS16335 or SUW_RS04505

3. acetyl-CoA C-acyltransferase (octanoyl-CoA) (r) (ACACT4r), EC 2.3.1.16
   Acetyl-CoA + Octanoyl-CoA (n-C8:0CoA) <=> 3-Oxodecanoyl-CoA + CoA  (cytosol)
   Genes: SUW_RS16335 or SUW_RS16965 or SUW_RS04505

4. acetyl-CoA C-acyltransferase (decanoyl-CoA) (r) (ACACT5r), EC 2.3.1.16
   Acetyl-CoA + Decanoyl-CoA (n-C10:0CoA) <=> 3-Oxododecanoyl-CoA + CoA  (cytosol)
   Genes: SUW_RS04505 or SUW_RS16965 or SUW_RS16335

5. acetyl-CoA C-acyltransferase (dodecanoyl-CoA) (r) (ACACT6r), EC 2.3.1.16
   Acetyl-CoA + Dodecanoyl-CoA (n-C12:0CoA) <=> 3-Oxotetradecanoyl-CoA + CoA  (cytosol)
   Genes: SUW_RS04505 or SUW_RS16965 or SUW_RS16335

6. acetyl-CoA C-acyltransferase (tetradecanoyl-CoA) (r) (ACACT7r), EC 2.3.1.16
   Acetyl-CoA + Tetradecanoyl-CoA (n-C14:0CoA) <=> 3-oxopalmitoyl-CoA(4-) + CoA  (cytosol)
   Genes: SUW_RS04505 or SUW_RS16335 or SUW_RS16965

7. Acetyl Coenzyme A Carboxylase (ACCOAC), EC 6.4.1.2
   Acetyl-CoA + ATP + Bicarbonate => ADP + H+ + Malonyl-CoA + phosphate  (cytosol)
   Genes: SUW_RS09635 or SUW_RS09640

8. Malonyl Coenzyme A-Acp Transacylase (MCOATA), EC 2.3.1.85
   acyl carrier protein + Malonyl-CoA <=> CoA + Malonyl-[acyl-carrier protein]  (cytosol)
   Genes: SUW_RS07460

9. Acetyl Coenzyme A Acp Transacylase (ACOATA), EC 2.3.1.38
   acyl carrier protein + Acetyl-CoA <=> Acetyl-ACP + CoA  (cytosol)
   Genes: SUW_RS06245 and SUW_RS06250

Genes: SUW_RS16335, SUW_RS16965, SUW_RS04505, SUW_RS09635, SUW_RS09640, SUW_RS06245, SUW_RS06250, SUW_RS07460